L-isoleucine biosynthesis II in Streptococcus equinus
Subsystem of Generated by homology with MetaCyc database (JunGeng/Microbiota-D3), a genome-scale metabolic model of Streptococcus equinus. It holds 4 reactions and 5 genes.

1. 2,3-dihydroxy-3-methylvalerate hydro-lyase;(R)-2,3-dihydroxy-3-methylpentanoate dehydratase;dihydroxy-acid dehydratase, EC 4.2.1.9
   (R)-2,3-dihydroxy-3-methylpentanoate -> (S)-3-methyl-2-oxopentanoate + H2O  (system)
   Genes: ilvD

2. (S)-2-aceto-2-hydroxybutanoate synthase;acetohydroxybutanoate synthase;pyruvate:2-oxobutanoate acetaldehydetransferase (decarboxylating), EC 2.2.1.6
   2-oxobutanoate + H+ + pyruvate -> (S)-2-aceto-2-hydroxybutanoate + CO2  (system)
   Genes: ACN0NP_RS06415 or ilvN

3. (R)-2-methylmalate hydro-lyase (2-methylmaleate-forming), EC 4.2.1.35
   (R)-citramalate <-> citraconate + H2O  (system)
   Genes: leuD or leuC

4. beta-methyl-D-malate hydro-lyase (2-methylmaleate-forming)
   citraconate + H2O -> (2R,3S)-3-methylmalate  (system)
   Genes: leuD or leuC